Cardiolipin Biosynthesis CL(i-13:0/a-15:0/18:2(9Z,11Z)/i-21:0) (SMP0055601, PW056518)

Organism: Homo sapiens
Category: Metabolite Pathway / Disease

Summary
Cardiolipin (CL) is an important component of the inner mitochondrial membrane where it constitutes about 20% of the total lipid composition. It is essential for the optimal function of numerous enzymes that are involved in mitochondrial energy metabolism. (Wikipedia) Cardiolipin biosynthesis occurs mainly in the mitochondria, but there also exists an alternative synthesis route for CDP-diacylglycerol that takes place in the endoplasmic reticulum. This second route may supplement this pathway. All membrane-localized enzymes are coloured dark green in the image. First, dihydroxyacetone phosphate (or glycerone phosphate) from glycolysis is used by the cytosolic enzyme glycerol-3-phosphate dehydrogenase [NAD(+)] to synthesize sn-glycerol 3-phosphate. Second, the mitochondrial outer membrane enzyme glycerol-3-phosphate acyltransferase esterifies an acyl-group to the sn-1 position of sn-glycerol 3-phosphate to form 1-acyl-sn-glycerol 3-phosphate (lysophosphatidic acid or LPA). Third, the enzyme 1-acyl-sn-glycerol-3-phosphate acyltransferase converts LPA into phosphatidic acid (PA or 1,2-diacyl-sn-glycerol 3-phosphate) by esterifying an acyl-group to the sn-2 position of the glycerol backbone. PA is then transferred to the inner mitochondrial membrane to continue cardiolipin synthesis. Fourth, magnesium-dependent phosphatidate cytidylyltransferase catalyzes the conversion of PA into CDP-diacylglycerol. Fifth, CDP-diacylglycerol--glycerol-3-phosphate 3-phosphatidyltransferase synthesizes phosphatidylglycerophosphate (PGP). Sixth, phosphatidylglycerophosphatase and protein-tyrosine phosphatase dephosphorylates PGP to form phosphatidylglycerol (PG). Last, cardiolipin synthase catalyzes the synthesis of cardiolipin by transferring a phosphatidyl group from a second CDP-diacylglycerol to PG. It requires a divalent metal cation cofactor. Newly synthesized cardiolipins undergo remodeling, a process carried out by the enzyme tafazzin. A mutated tafazzin gene disrupts this post-synthetic remodeling and causes Barth syndrome (BTHS), an X-linked human disease (PMID: 16973164). BTHS patients seem to lack acyl specificity and consequently, many potential cardiolipin species can exist (PMID: 16226238).

Proteins
Phosphatidate cytidylyltransferase 2 (CDS2, O95674); Cardiolipin synthase (CRLS1, Q9UJA2); CDP-diacylglycerol--glycerol-3-phosphate 3-phosphatidyltransferase, mitochondrial (PGS1, Q32NB8); Glycerol-3-phosphate acyltransferase 1, mitochondrial (GPAM, Q9HCL2); Glycerol-3-phosphate dehydrogenase [NAD(+)], cytoplasmic (GPD1, P21695); Phosphatidylglycerophosphatase and protein-tyrosine phosphatase 1 (PTPMT1, Q8WUK0); 1-acyl-sn-glycerol-3-phosphate acyltransferase epsilon (AGPAT5, Q9NUQ2)

Metabolites
Anteisopentadecanoyl-CoA; CDP-DG(18:2(9Z,11Z)/i-21:0); CDP-DG(i-13:0/a-15:0); CL(i-13:0/a-15:0/18:2(9Z,11Z)/i-21:0); Coenzyme A; Cytidine monophosphate; Cytidine triphosphate; Dihydroxyacetone phosphate; Glycerol 3-phosphate; Hydrogen Ion; Isotridecanoyl-CoA; LPA(i-13:0/0:0); NAD; NADH; PA(i-13:0/a-15:0); PG(i-13:0/a-15:0); PGP(i-13:0/a-15:0); Phosphate; Pyrophosphate; Water

Reactions and transport
1. NADH + Dihydroxyacetone phosphate + Hydrogen Ion => NAD + Glycerol 3-phosphate; catalysed by Glycerol-3-phosphate dehydrogenase [NAD(+)], cytoplasmic (GPD1)
2. Isotridecanoyl-CoA + Glycerol 3-phosphate => Coenzyme A + LPA(i-13:0/0:0); catalysed by Glycerol-3-phosphate acyltransferase 1, mitochondrial (GPAM)
3. LPA(i-13:0/0:0) + Anteisopentadecanoyl-CoA => Coenzyme A + PA(i-13:0/a-15:0); catalysed by 1-acyl-sn-glycerol-3-phosphate acyltransferase epsilon (AGPAT5)
4. Cytidine triphosphate + PA(i-13:0/a-15:0) => CDP-DG(i-13:0/a-15:0) + Pyrophosphate; catalysed by Phosphatidate cytidylyltransferase 2 (CDS2); EC 2.7.7.41
5. CDP-DG(i-13:0/a-15:0) + Glycerol 3-phosphate => PGP(i-13:0/a-15:0) + Cytidine monophosphate; catalysed by CDP-diacylglycerol--glycerol-3-phosphate 3-phosphatidyltransferase, mitochondrial (PGS1); EC 2.7.8.5
6. PGP(i-13:0/a-15:0) + Water => PG(i-13:0/a-15:0) + Phosphate; catalysed by Phosphatidylglycerophosphatase and protein-tyrosine phosphatase 1 (PTPMT1)
7. PG(i-13:0/a-15:0) + CDP-DG(18:2(9Z,11Z)/i-21:0) => Cytidine monophosphate + CL(i-13:0/a-15:0/18:2(9Z,11Z)/i-21:0); catalysed by Cardiolipin synthase (CRLS1)

Linked pathways
Glycolysis via Dihydroxyacetone phosphate

References
PMID 16678169, PMID 21173190, PMID 22409430, PMID 18238778, PMID 16460752, PMID 24549054, PMID 7772607, PMID 14702039, PMID 17974005